Glutamate metabolism in Acinetobacter baumannii strain 1096995.4
Subsystem of iCN718 strain model 1096995.4, a genome-scale metabolic model of Acinetobacter baumannii strain 1096995.4. It holds 7 reactions and 13 genes.

1. Glutamine synthetase, EC 6.3.1.2
   ATP C10H12N5O13P3 + L-Glutamate + Ammonium -> ADP C10H12N5O10P2 + L-Glutamine + H+ + Phosphate  (cytosol)
   Genes: ABAYE1126 or ABAYE1425

2. Carbamoyl-phosphate synthase (glutamine-hydrolysing), EC 6.3.5.5
   2 ATP C10H12N5O13P3 + L-Glutamine + H2O + Bicarbonate -> 2 ADP C10H12N5O10P2 + Carbamoyl phosphate + L-Glutamate + 2 H+ + Phosphate  (cytosol)
   Genes: carB [ABAYE0800] and ABAYE0801

3. Glutamyl-tRNA synthetase, EC 6.1.1, 6.1.1.17, 6.1.1.24
   ATP C10H12N5O13P3 + L-Glutamate + TRNA (Glu) -> AMP C10H12N5O7P + L-Glutamyl-tRNA(Glu) + Diphosphate  (cytosol)
   Genes: ABAYE0277

4. Glutamyl-tRNA(Gln) amidotransferase, EC 6.3.5.7
   ATP C10H12N5O13P3 + L-Glutamine + L-Glutamyl-tRNA(Gln) + H2O <-> ADP C10H12N5O10P2 + L-Glutaminyl-tRNA(Gln) + L-Glutamate + H+ + Phosphate  (cytosol)
   Genes: gatB [ABAYE0697] and ABAYE0698 and ABAYE0699

5. Glutaminyl-tRNA synthetase, EC 6.1.1.18
   ATP C10H12N5O13P3 + L-Glutamine + TRNA(Gln) -> AMP C10H12N5O7P + L-Glutaminyl-tRNA(Gln) + Diphosphate  (cytosol)
   Genes: ABAYE1455

6. Glutaminase, EC 1.4.1.13, 1.4.7.1, 3.5.1.2
   L-Glutamine + H2O -> L-Glutamate + Ammonium  (cytosol)
   Genes: ABAYE2832 or ABAYE2188

7. Glutamate synthase  NADH2, EC 1.4.1.14
   2-Oxoglutarate + L-Glutamine + H+ + Nicotinamide adenine dinucleotide - reduced -> 2 L-Glutamate + Nicotinamide adenine dinucleotide  (cytosol)
   Genes: ABAYE0298 and ABAYE0299